Ascorbate and aldarate metabolism in an organism or community that the file does not name
Subsystem of BPE_RA5 (Devlin-Moyer/macaw), a genome-scale metabolic model of an organism or community that the file does not name. It holds 8 reactions and 9 genes.

1. L-ascorbate:oxygen oxidoreductase, EC 1.10.3.3
   Oxygen + 2 Ascorbate <-> 2 H2O + 2 Dehydroascorbate  (system)
   Genes: BP3315

2. 2-Dehydro-3-deoxy-L-arabinonate hydro-lyase, EC 4.2.1.43
   2-Dehydro-3-deoxy-L-arabinonate <-> H2O + 2,5-Dioxopentanoate  (system)
   Genes: BP0644

3. D-Glucuronolactone:NAD+ oxidoreductase, EC 1.2.1.3
   2 H2O + NAD+ + D-Glucuronolactone <-> NADH + H+ + D-Glucarate  (system)
   Genes: BP0465 or BP0207 or BP0919

4. galactarate hydro-lyase (5-dehydro-4-deoxy-D-glucarate-forming), EC 4.2.1.42
   D-Galactarate <-> H2O + 5-Dehydro-4-deoxy-D-glucarate  (system)
   Genes: BP1161 or BP1359

5. 5-Dehydro-4-deoxy-D-glucarate tartronate-semialdehyde-lyase, EC 4.1.2.20
   5-Dehydro-4-deoxy-D-glucarate <-> Pyruvate + 2-Hydroxy-3-oxopropanoate  (system)
   Genes: BP2774

6. rxn02346, EC 4.1.2.20
   Pyruvate + 2-Hydroxy-3-oxopropanoate <-> 2-Dehydro-3-deoxy-D-glucarate  (system)
   Genes: BP2774

7. D-galactarolactone 4,5-acylmutase, EC 5.4.1.4
   D-Galactaro-1,5-lactone -> D-Galactaro-1,4-lactone  (system)
   Genes: BP1159

8. D-galactaro-1,4-lactone lyase (ring-opening), EC 5.5.1.27
   D-Galactaro-1,4-lactone -> 5-Dehydro-4-deoxy-D-glucarate  (system)
   Genes: BP1161 or BP1359